beta-alanine degradation II in an organism or community that the file does not name
Subsystem of Rectum.out.p_ctg.gfa.seq.fa.len.linear.fa.bin.1402 (ParkinsonLab/ChickenGIT_modeling), a genome-scale metabolic model of an organism or community that the file does not name. It holds 3 reactions and 1 gene.

1. 3-Oxopropanoate:NAD+ oxidoreductase (decarboxylating, CoA-acetylating) (rxn00501_c0), EC 1.2.1.18
   NAD + CoA + 3-Oxopropanoate -> CO2 + NADH + Acetyl-CoA  (cytosol)
   Genes: Rectum_out_p_ctg_gfa_seq_fa_len_linear_f_113582_114979

2. 3-Oxopropanoate:NADP+ oxidoreductase (decarboxylating, CoA-acetylating) (rxn00502_c0), EC 1.2.1.18
   CoA + NADP + 3-Oxopropanoate -> CO2 + Acetyl-CoA + NADPH  (cytosol)
   Genes: Rectum_out_p_ctg_gfa_seq_fa_len_linear_f_113582_114979

3. 3-oxopropanoate:NADP+ oxidoreductase (CoA-malonylating) (rxn00532_c0), EC 1.2.1.18
   CoA + NADP + 3-Oxopropanoate <-> H+ + NADPH + Malonyl-CoA  (cytosol)
   Genes: Rectum_out_p_ctg_gfa_seq_fa_len_linear_f_113582_114979